Butanoate metabolism in Methylocella silvestris (strain BL2 / DSM 15510 / NCIMB 13906)
Subsystem of Path2Models BMID000000141260, a genome-scale metabolic model of Methylocella silvestris (strain BL2 / DSM 15510 / NCIMB 13906). It holds 25 reactions and 45 genes.
The model assigns no subsystems; reactions are grouped by the KEGG pathway of their KEGG reaction, so a group may be only a fragment of its pathway. Arrows are two-way because the pipeline did not curate directions.

1. (S)-3-Hydroxybutanoyl-CoA hydro-lyase (MNXR1863_i), EC 4.2.1.-, 4.2.1.116, 4.2.1.17, 4.2.1.55
   H2O + crotonoyl-CoA(4-) <=> (S)-3-hydroxybutanoyl-CoA(4-)  (intracellular)
   Genes: Msil_0903 or Msil_1395 or MetaCyc_GCND_924_MONOMER

2. (S)-3-Hydroxybutanoyl-CoA:NAD+ oxidoreductase (MNXR2899_i), EC 1.1.1.157, 1.1.1.211, 1.1.1.35
   H(+) + NADH(2-) + acetoacetyl-CoA(4-) <=> (S)-3-hydroxybutanoyl-CoA(4-) + NAD(+)  (intracellular)
   Genes: Msil_1395 or Msil_1742 or Msil_1012

3. (S)-3-Hydroxybutanoyl-CoA 3-epimerase (MNXR6494_i), EC 5.1.2.3
   (R)-3-hydroxybutanoyl-CoA(4-) <=> (S)-3-hydroxybutanoyl-CoA(4-)  (intracellular)
   Genes: Msil_1395

4. (S)-3-Hydroxybutanoyl-CoA:NADP+ oxidoreductase (MNXR5688_i), EC 1.1.1.157, 1.1.1.35
   H(+) + acetoacetyl-CoA(4-) + NADPH <=> (S)-3-hydroxybutanoyl-CoA(4-) + NADP(+)  (intracellular)
   Genes: Msil_1012 or Msil_1395 or Msil_1742

5. Succinate-semialdehyde:NADP+ oxidoreductase (MNXR4910_i), EC 1.2.1.16, 1.2.1.79
   2 H(+) + succinate(2-) + NADPH <=> 4-oxobutanoate + H2O + NADP(+)  (intracellular)
   Genes: Msil_1706

6. (R)-3-Hydroxybutanoyl-CoA:NADP+ oxidoreductase (MNXR11014_i), EC 1.1.1.36
   H(+) + acetoacetyl-CoA(4-) + NADPH <=> (R)-3-hydroxybutanoyl-CoA(4-) + NADP(+)  (intracellular)
   Genes: Msil_2997

7. R04254 (MNXR36007_i), EC 2.3.1.-
   CoA + poly(3-hydroxybutyrate) <=> (R)-3-hydroxybutanoyl-CoA(4-)  (intracellular)
   Genes: Msil_1822 or Msil_3287

8. (3R)-3-Hydroxybutanoyl-CoA hydro-lyase (MNXR154_i), EC 1.1.1.36, 4.2.1.55
   H2O + crotonoyl-CoA(4-) <=> (R)-3-hydroxybutanoyl-CoA(4-)  (intracellular)

9. R03545 (MNXR5472_i), EC 1.1.1.-
   H(+) + butanal + NADPH <=> butan-1-ol + NADP(+)  (intracellular)

10. R03544 (MNXR15352_i), EC 1.1.1.-
   H(+) + NADH(2-) + butanal <=> butan-1-ol + NAD(+)  (intracellular)

11. (R)-3-Hydroxybutanoate:NAD+ oxidoreductase (MNXR943_i), EC 1.1.1.30
   (R)-3-hydroxybutanoate + NAD(+) <=> H(+) + NADH(2-) + acetoacetate  (intracellular)
   Genes: Msil_0811 or MetaCyc_GCND_830_MONOMER

12. succinyl-CoA:acetoacetate CoA-transferase (MNXR3946_i), EC 2.8.3.5
   acetoacetate + succinyl-CoA(5-) <=> acetoacetyl-CoA(4-) + succinate(2-)  (intracellular)
   Genes: Msil_2969 or Msil_2970

13. Acetyl-CoA:acetyl-CoA C-acetyltransferase (MNXR341_i), EC 2.3.1.16, 2.3.1.9
   CoA + acetoacetyl-CoA(4-) <=> 2 acetyl-CoA(4-)  (intracellular)
   Genes: Msil_2996

14. Butanoyl-CoA:acetate CoA-transferase (MNXR980_i), EC 2.8.3.8
   acetyl-CoA(4-) + butyrate <=> butanoyl-CoA + acetate  (intracellular)
   Genes: Msil_1855 or Msil_1856 or MetaCyc_GCND_1889_MONOMER

15. butanoyl-CoA:phosphate butanoyltransferase (MNXR5821_i), EC 2.3.1.19
   CoA + butanoyl phosphate(2-) <=> butanoyl-CoA + phosphate  (intracellular)
   Genes: Msil_2977 or MetaCyc_GCND_2748_MONOMER or MetaCyc_GCND_3026_MONOMER

16. butanal:NAD+ oxidoreductase (CoA-acylating) (MNXR5687_i), EC 1.2.1.10, 1.2.1.57
   H(+) + NADH(2-) + butanoyl-CoA <=> butanal + CoA + NAD(+)  (intracellular)
   Genes: Msil_1478

17. butanal:NADP+ oxidoreductase (CoA-acylating) (MNXR6304_i), EC 1.2.1.10, 1.2.1.57
   H(+) + butanoyl-CoA + NADPH <=> butanal + CoA + NADP(+)  (intracellular)

18. Succinate-semialdehyde:NAD+ oxidoreductase (MNXR4909_i), EC 1.2.1.16, 1.2.1.24
   2 H(+) + NADH(2-) + succinate(2-) <=> 4-oxobutanoate + H2O + NAD(+)  (intracellular)
   Genes: Msil_1706

19. Butanoate:CoA ligase (AMP-forming) (MNXR2039_i), EC 6.2.1.2, 6.2.1.30
   diphosphate(3-) + AMP + butanoyl-CoA <=> CoA + ATP + butyrate  (intracellular)
   Genes: Msil_1855 or Msil_1856

20. ATP:butanoate 1-phosphotransferase (MNXR6040_i), EC 2.7.2.7
   ATP + butyrate <=> butanoyl phosphate(2-) + ADP  (intracellular)
   Genes: MetaCyc_GCND_2749_MONOMER

21. Acetyl-CoA:formate C-acetyltransferase (MNXR4175_i), EC 1.97.1.4, 2.3.1.54
   CoA + pyruvate <=> acetyl-CoA(4-) + formate  (intracellular)
   Genes: Msil_0519 or Msil_0520 or Msil_0521 or Msil_0522 or Msil_1639 or Msil_2506 or Msil_3729 or Msil_3730 or Msil_3731

22. pyruvate:ferredoxin 2-oxidoreductase (CoA-acetylating) (MNXR56605_i), EC 1.2.7.-, 1.2.7.1
   H(+) + CO(2) + reduced ferredoxin + acetyl-CoA(4-) <=> CoA + oxidized ferredoxin + pyruvate  (intracellular)
   Genes: Msil_0519 or Msil_0520 or Msil_0521 or Msil_0522 or Msil_1639 or Msil_2506 or Msil_3729 or Msil_3730 or Msil_3731 or Msil_2987

23. pyruvate:pyruvate acetaldehydetransferase (decarboxylating) (MNXR392_i), EC 2.2.1.6, 4.1.3.18
   H(+) + 2 pyruvate <=> CO(2) + 2-acetyllactate  (intracellular)
   Genes: Msil_3009 or Msil_3010 or MetaCyc_GCND_3060_MONOMER or MetaCyc_GCND_3061_MONOMER

24. Succinate:ubiquinone oxidoreductase (MNXR35686_i), EC 1.3.5.1
   succinate(2-) + Ubiquinone <=> Ubiquinol + fumarate(2-)  (intracellular)
   Genes: Msil_1722 or Msil_1723 or Msil_1724 or Msil_1725 or Msil_3562 or Msil_3563 or Msil_3564 or Msil_3565

25. R05118 (MNXR36153_i), EC 3.1.1.75
   (R)-3-[(R)-3-hydroxybutanoyloxy]butanoate + Poly[(R)-3-hydroxybutanoate]x <=> H2O + poly(3-hydroxybutyrate)  (intracellular)
   Genes: Msil_0323